143387.63 (emmamglass/PATHGENN): Alanine, aspartate and glutamate metabolism
Organism: Fusobacterium necrophorum subsp. funduliforme
13 reactions and 16 genes.
The model file names no subsystems; reactions are grouped by the subsystem or pathway that their identifiers have in BiGG, VMH, KEGG or MetaCyc, so a group may be only a fragment of its pathway.
Identifiers like fnf:BSQ88_03345 are KEGG genes, often of other species, which seem to stand in for this genome's matching genes.

1. 2-oxoglutarate-glutamate aminotransferase, EC 2.6.1.1
   L-Aspartate + 2-Oxoglutarate ⇌ Oxaloacetate + L-Glutamate  (cytosol)
   Genes: fnf:BSQ88_03345

2. L-Glutamate:NAD+ oxidoreductase (deaminating), EC 1.4.1.2, 1.4.1.3, 1.4.1.4
   H2O + NAD + L-Glutamate ⇌ NADH + NH3 + 2-Oxoglutarate + H+  (cytosol)
   Genes: fnf:BSQ88_07000

3. GOGAT, EC 1.4.1.13
   NADP + 2 L-Glutamate ⇌ NADPH + 2-Oxoglutarate + L-Glutamine + H+  (cytosol)
   Genes: fnf:BSQ88_05515

4. Glutamate Dehydrogenase 2, EC 1.4.1.3, 1.4.1.4
   H2O + NADP + L-Glutamate ⇌ NADPH + NH3 + 2-Oxoglutarate + H+  (cytosol)
   Genes: fnf:BSQ88_05515

5. Glucosamine--Fructose-6-Phosphate Aminotransferase (Isomerizing), EC 2.6.1.16
   L-Glutamine + D-fructose-6-phosphate ⇌ L-Glutamate + D-Glucosamine phosphate  (cytosol)
   Genes: fnf:BSQ88_03315

6. Glutamate-Ammonia Ligase, EC 6.3.1.2
   ATP + NH3 + L-Glutamate → ADP + Phosphate + L-Glutamine + H+  (cytosol)
   Genes: fnf:BSQ88_10000

7. GLUN, EC 3.5.1.2, 3.5.1.38, 6.3.5.4
   H2O + L-Glutamine → NH3 + L-Glutamate  (cytosol)
   Genes: fnf:BSQ88_04530 or fnf:BSQ88_04535 or fnf:BSQ88_10005

8. L-Aspartate ammonia-lyase, EC 3.5.1.38, 4.3.1.1
   L-Aspartate ⇌ NH3 + Fumarate  (cytosol)
   Genes: fnf:BSQ88_03515 or nev:NTE_00759

9. 2-(Nomega-L-arginino)succinate arginine-lyase (fumarate-forming), EC 4.3.2.1
   L-Argininosuccinate ⇌ L-Arginine + Fumarate  (cytosol)
   Genes: fnf:BSQ88_00780

10. L-Aspartate:ammonia ligase (AMP-forming), EC 6.3.1.1, 6.3.5.4
   ATP + NH3 + L-Aspartate → L-Asparagine + PPi + AMP + 2 H+  (cytosol)
   Genes: fnf:BSQ88_04155

11. ASNN, EC 3.5.1.1, 3.5.1.38
   H2O + L-Asparagine → NH3 + L-Aspartate  (cytosol)
   Genes: frc:KX01_641 or fnf:BSQ88_04935

12. L-ASPARTATE-OXIDASE-RXN, EC 1.4.3.16, 1.4.3.2
   H2O + O2 + L-Aspartate → NH3 + H2O2 + Oxaloacetate  (cytosol)
   Genes: fnf:BSQ88_02825

13. ARGSS, EC 6.3.4.5
   Citrulline + ATP + L-Aspartate → L-Argininosuccinate + PPi + AMP + 2 H+  (cytosol)
   Genes: fnf:BSQ88_00785